Peptidoglycan biosynthesis in Lacticaseibacillus camelliae DSM 22697 = JCM 13995
Subsystem of Lactobacillus camelliae DSM 22697 = JCM 13995 (Tjmoutinho/Lactobacillus), a genome-scale metabolic model of Lacticaseibacillus camelliae DSM 22697 = JCM 13995. It holds 6 reactions and 6 genes.
The model file names no subsystems; reactions are grouped by the subsystem or pathway that their identifiers have in BiGG, VMH, KEGG or MetaCyc, so a group may be only a fragment of its pathway.

- ATP + L-Lysine + UDP-N-acetylmuramoyl-L-alanyl-D-glutamate ⇌ ADP + Phosphate + H+ + UDP-N-acetylmuramoyl-L-alanyl-D-glutamyl-L-lysine in the cytosol. UDP-N-acetylmuramoyl-L-alanyl-D-glutamate:L-lysine gamma-ligase (ADP-forming) (EC 6.3.2.7), encoded by 1423730_._3_._peg_._1185.
- ATP + NH3 + Undecaprenyl-diphospho-N-acetylmuramoyl-(N-acetylglucosamine)-L-alanyl-gamma-D-glutamyl-L-lysyl-D-alanyl-D-alanine → ADP + Phosphate + H+ + Undecaprenyl-diphospho-N-acetylmuramoyl-(N-acetylglucosamine)-L-alanyl-D-isoglutaminyl-L-lysyl-D-alanyl-D-alanine in the cytosol. Undecaprenyl-diphospho-N-acetylmuramoyl-(N-acetylglucosamine)-L-alanyl-gamma-D-glutamyl-L-lysyl-D-alanyl-D-alanine:ammonia ligase (ADP-forming) (EC 6.3.5.-), encoded by 1423730_._3_._peg_._1582.
- H2O + Bactoprenyl diphosphate → Phosphate + 2 H+ + Undecaprenylphosphate in the cytosol. Undecaprenyl-diphosphate phosphohydrolase (EC 3.6.1.27), encoded by 1423730_._3_._peg_._1282 or 1423730_._3_._peg_._1283.
- Undecaprenylphosphate + UDPMurAc(oyl-L-Ala-D-gamma-Glu-L-Lys-D-Ala-D-Ala) ⇌ UMP + MurAc(oyl-L-Ala-D-gamma-Glu-L-Lys-D-Ala-D-Ala)-diphospho- undecaprenol in the cytosol. UDPMurAc(oyl-L-Ala-D-gamma-Glu-L-Lys-D-Ala-D-Ala):undecaprenyl-phosphate phospho-N-acetylmuramoyl-pentapeptide-transferase (EC 2.7.8.13), encoded by 1423730_._3_._peg_._1649 or 1423730_._3_._peg_._1650.
- Undecaprenylphosphate + UDP-N-acetylmuramoyl-L-alanyl-D-glutamyl-6-carboxy-L-lysyl-D-alanyl- D-alanine ⇌ UMP + Undecaprenyl-diphospho-N-acetylmuramoyl-L-alanyl-D-glutamyl-meso-2-6-diaminopimeloyl-D-alanyl-D-alanine in the cytosol. UDP-N-acetylmuramoyl-L-alanyl-gamma-D-glutamyl-meso-2,6-diaminopimeloyl-D-alanyl-D-alanine:undecaprenyl-phosphate phospho-N-acetylmuramoyl-pentapeptide-transferase (EC 2.7.8.13), encoded by 1423730_._3_._peg_._1649 or 1423730_._3_._peg_._1650.
- UDP-N-acetylglucosamine + Undecaprenyl-diphospho-N-acetylmuramoyl-L-alanyl-D-glutamyl-meso-2-6-diaminopimeloyl-D-alanyl-D-alanine → UDP + Undecaprenyl-diphospho-N-acetylmuramoyl--N-acetylglucosamine-L-ala-D-glu-meso-2-6-diaminopimeloyl-D-ala-D-ala in the cytosol. UDP-N-acetyl-D-glucosamine:undecaprenyl-diphospho-N-acetylmuramoyl-L-alanyl-gamma-D-glutamyl-meso-2,6-diaminopimeloyl-D-alanyl-D-alanine 4-beta-N-acetylglucosaminlytransferase (EC 2.4.1.227), no gene assigned.